Cardiolipin Biosynthesis CL(12:0/i-12:0/i-21:0/24:0) (PW269288)

Organism: Mus musculus
Category: Metabolic
Propagated by homology from PW194800

Summary
Cardiolipin (CL) is an important component of the inner mitochondrial membrane where it constitutes about 20% of the total lipid composition. It is essential for the optimal function of numerous enzymes that are involved in mitochondrial energy metabolism (Wikipedia). Cardiolipin biosynthesis occurs mainly in the mitochondria, but there also exists an alternative synthesis route for CDP-diacylglycerol that takes place in the endoplasmic reticulum. This second route may supplement this pathway. All membrane-localized enzymes are coloured dark green in the image. First, dihydroxyacetone phosphate (or glycerone phosphate) from glycolysis is used by the cytosolic enzyme glycerol-3-phosphate dehydrogenase [NAD(+)] to synthesize sn-glycerol 3-phosphate. Second, the mitochondrial outer membrane enzyme glycerol-3-phosphate acyltransferase esterifies an acyl-group to the sn-1 position of sn-glycerol 3-phosphate to form 1-acyl-sn-glycerol 3-phosphate (lysophosphatidic acid or LPA). Third, the enzyme 1-acyl-sn-glycerol-3-phosphate acyltransferase converts LPA into phosphatidic acid (PA or 1,2-diacyl-sn-glycerol 3-phosphate) by esterifying an acyl-group to the sn-2 position of the glycerol backbone. PA is then transferred to the inner mitochondrial membrane to continue cardiolipin synthesis. Fourth, magnesium-dependent phosphatidate cytidylyltransferase catalyzes the conversion of PA into CDP-diacylglycerol. Fifth, CDP-diacylglycerol--glycerol-3-phosphate 3-phosphatidyltransferase synthesizes phosphatidylglycerophosphate (PGP). Sixth, phosphatidylglycerophosphatase and protein-tyrosine phosphatase dephosphorylates PGP to form phosphatidylglycerol (PG). Last, cardiolipin synthase catalyzes the synthesis of cardiolipin by transferring a phosphatidyl group from a second CDP-diacylglycerol to PG. It requires a divalent metal cation cofactor.